Folate biosynthesis in an organism or community that the file does not name
Subsystem of SRR9220014.asm1 (Gibbons-Lab/2021_microbiome_course_data), a genome-scale metabolic model of an organism or community that the file does not name. It holds 5 reactions and 5 genes.
The model file names no subsystems; reactions are grouped by the subsystem or pathway that their identifiers have in BiGG, VMH, KEGG or MetaCyc, so a group may be only a fragment of its pathway.

reaction | equation | compartment | EC | gene rule | PMID
Dihydrofolate:NAD+ oxidoreductase | Folate + H+ + Nicotinamide adenine dinucleotide - reduced => 7,8-Dihydrofolate + Nicotinamide adenine dinucleotide | cytosol | 1.5.1.3 | k141_1971_170 or k141_2383_225 | -
Dihydroneopterin aldolase | Dihydroneopterin => 2 Amino 4 hydroxy 6 hydroxymethyl 7 8 dihydropteridine + Glycolaldehyde | cytosol | - | k141_1971_446 or k141_2383_315 | -
Dihydropteroate synthase | 2 Amino 4 hydroxy 6 hydroxymethyl 7 8 dihydropteridine + 4-Aminobenzoate => Dihydropteroate + H2O | cytosol | - | k141_1709_90 | -
5,6,7,8-Tetrahydrofolate:NAD+ oxidoreductase | Folate + 2 H+ + 2 Nicotinamide adenine dinucleotide - reduced => 2 Nicotinamide adenine dinucleotide + 5,6,7,8-Tetrahydrofolate | cytosol | 1.5.1.3 | k141_1971_170 or k141_2383_225 | -
5,6,7,8-Tetrahydrofolate:NADP+ oxidoreductase | Folate + 2 H+ + 2 Nicotinamide adenine dinucleotide phosphate - reduced => 2 Nicotinamide adenine dinucleotide phosphate + 5,6,7,8-Tetrahydrofolate | cytosol | 1.5.1.3 | k141_1971_170 or k141_2383_225 | -

Genes: k141_1971_170, k141_2383_225, k141_1971_446, k141_2383_315, k141_1709_90